Tepidimicrobiaceae_MAG_03__testmultiplegenomes_RAST_fbamodel_SEED_model (TheMEMOLab/SalmonMicrobialGenomeAtlas_SMGA): D-Glutamine and D-glutamate metabolism
Organism: an organism or community that the file does not name
3 reactions and 3 genes.
The model file names no subsystems; reactions are grouped by the subsystem or pathway that their identifiers have in BiGG, VMH, KEGG or MetaCyc, so a group may be only a fragment of its pathway.

reaction | equation | compartment | EC | gene rule | PMID
UDP-N-acetylmuramate:L-alanine ligase (ADP-forming) | ATP + L-Alanine + UDP-MurNAc → ADP + Phosphate + H+ + UDP-N-acetylmuramoyl-L-alanine | cytosol_0 | 6.3.2.8 | Tepidimicrobiaceae_MAG_03__testmultiplegenomes.RAST.CDS.797 | -
UDP-N-acetylmuramoyl-L-alanine:D-glutamate ligase(ADP-forming) | ATP + D-Glutamate + UDP-N-acetylmuramoyl-L-alanine → ADP + Phosphate + H+ + UDP-N-acetylmuramoyl-L-alanyl-D-glutamate | cytosol_0 | 6.3.2.9 | Tepidimicrobiaceae_MAG_03__testmultiplegenomes.RAST.CDS.166 | -
glutamate racemase | L-Glutamate ⇌ D-Glutamate | cytosol_0 | 5.1.1.3 | Tepidimicrobiaceae_MAG_03__testmultiplegenomes.RAST.CDS.337 | -